Organism: Homo sapiens
Category: Metabolic

Summary:
A triglyceride (TG, triacylglycerol, TAG, or triacylglyceride) is an ester derived from glycerol and three fatty acids. Triglycerides are the main constituents of body fat in humans and other animals, as well as vegetable fat. They are also present in the blood to enable the bidirectional transference of adipose fat and blood glucose from the liver, and are a major component of human skin oils. (Wikipedia) De novo biosynthesis of triglycerides is also known as the phosphatidic acid pathway, and it is mainly associated with the liver and adipose tissue. All membrane-localized enzymes are coloured dark green in the image. First, dihydroxyacetone phosphate (or glycerone phosphate) from glycolysis is used by the cytosolic enzyme glycerol-3-phosphate dehydrogenase [NAD(+)] to synthesize sn-glycerol 3-phosphate. Second, the mitochondrial outer membrane enzyme glycerol-3-phosphate acyltransferase esterifies an acyl-group to the sn-1 position of sn-glycerol 3-phosphate to form 1-acyl-sn-glycerol 3-phosphate (lysophosphatidic acid or LPA). The next three steps are localized to the endoplasmic reticulum membrane. The enzyme 1-acyl-sn-glycerol-3-phosphate acyltransferase converts LPA into phosphatidic acid (1,2-diacyl-sn-glycerol 3-phosphate) by esterifying an acyl-group to the sn-2 position of the glycerol backbone. Next, magnesium-dependent phosphatidate phosphatase catalyzes the conversion of phosphatidic acid into diacylglycerol. Last, the enzyme diacylglycerol O-acyltransferase synthesizes triacylglycerol from diacylglycerol and a fatty acyl-CoA.

Reactions:
1. NADH + Dihydroxyacetone phosphate + Hydrogen Ion => NAD + Glycerol 3-phosphate; enzyme: Glycerol-3-phosphate dehydrogenase [NAD(+)], cytoplasmic (GPD1)
2. Isoeicosanoyl-CoA + Glycerol 3-phosphate => Coenzyme A + LPA(i-20:0/0:0); enzyme: Glycerol-3-phosphate acyltransferase 1, mitochondrial (GPAM)
3. LPA(i-20:0/0:0) + Isopentadecanoyl-CoA => Coenzyme A + PA(i-20:0/i-15:0); enzyme: 1-acyl-sn-glycerol-3-phosphate acyltransferase alpha (AGPAT1)
4. Water + PA(i-20:0/i-15:0) => DG(i-20:0/i-15:0/0:0) + Phosphate; enzyme: Phosphatidate phosphatase LPIN1 (LPIN1)
5. DG(i-20:0/i-15:0/0:0) + Lauroyl-CoA => Coenzyme A + TG(i-20:0/i-15:0/12:0); enzyme: Diacylglycerol O-acyltransferase 1 (DGAT1)

Linked pathways:
Glycolysis via Dihydroxyacetone phosphate

Proteins:
Glycerol-3-phosphate acyltransferase 1, mitochondrial (GPAM, Q9HCL2); Glycerol-3-phosphate dehydrogenase [NAD(+)], cytoplasmic (GPD1, P21695); 1-acyl-sn-glycerol-3-phosphate acyltransferase alpha (AGPAT1, Q99943); Diacylglycerol O-acyltransferase 1 (DGAT1, O75907); Phosphatidate phosphatase LPIN1 (LPIN1, Q14693)

Metabolites:
Coenzyme A; DG(i-20:0/i-15:0/0:0); Dihydroxyacetone phosphate; Glycerol 3-phosphate; Hydrogen Ion; Isoeicosanoyl-CoA; Isopentadecanoyl-CoA; LPA(i-20:0/0:0); Lauroyl-CoA; NAD; NADH; PA(i-20:0/i-15:0); Phosphate; TG(i-20:0/i-15:0/12:0); Water

References:
PMID 18238778, PMID 21873652, PMID 16214399, PMID 8944226, PMID 24549054, PMID 7772607, PMID 14702039, PMID 17974005

Pathway: De Novo Triacylglycerol Biosynthesis TG(i-20:0/i-15:0/12:0) (SMP0040447, PW041351)